One subsystem of Path2Models BMID000000140353, a genome-scale metabolic model of Lactobacillus casei (strain BL23): 2 reactions and 1 gene.
The model assigns no subsystems; reactions are grouped by the KEGG pathway of their KEGG reaction, so a group may be only a fragment of its pathway. Arrows are two-way because the pipeline did not curate directions.

- CoA + acetoacetyl-CoA(4-) <=> 2 acetyl-CoA(4-) in the intracellular. Acetyl-CoA:acetyl-CoA C-acetyltransferase (EC 2.3.1.16, 2.3.1.9), encoded by LCABL_20050. KEGG R00238.
- H2O + crotonoyl-CoA(4-) <=> (S)-3-hydroxybutanoyl-CoA(4-) in the intracellular. (S)-3-Hydroxybutanoyl-CoA hydro-lyase (EC 4.2.1.-, 4.2.1.116, 4.2.1.17, 4.2.1.55), no gene assigned. KEGG R03026.

Subsystem: Lysine degradation